A KEGG organism pathway
Organism: Klebsiella pneumoniae subsp. pneumoniae ATCC 43816 KPPR1 (Prokaryotes > Bacteria > Enterobacteria > Klebsiella)
Derived from the reference map by orthology, which does not show that the pathway is active here.

## Reaction sequence 1
(1) Benzoate => (1R,6S)-1,6-Dihydroxycyclohexa-2,4-diene-1-carboxylate. Benzoate + NADH + H+ + Oxygen <=> (1R,6S)-1,6-Dihydroxycyclohexa-2,4-diene-1-carboxylate + NAD+ (R05621, EC 1.14.12.10). Catalysed by benzoate/toluate 1,2-dioxygenase subunit alpha: cbdA (VK055_0611); benzoate/toluate 1,2-dioxygenase subunit beta: benB (VK055_0612); benzoate/toluate 1,2-dioxygenase reductase component: benC (VK055_0613).
(2) (1R,6S)-1,6-Dihydroxycyclohexa-2,4-diene-1-carboxylate => Catechol. (1R,6S)-1,6-Dihydroxycyclohexa-2,4-diene-1-carboxylate + NAD+ <=> Catechol + NADH + CO2 + H+ (R00813, EC 1.3.1.25). Catalysed by dihydroxycyclohexadiene carboxylate dehydrogenase: VK055_0615.
(3) New starting compound: Toluate => cis-1,2-Dihydroxy-4-methylcyclohexa-3,5-diene-1-carboxylate. Toluate + Oxygen + NADH + H+ <=> cis-1,2-Dihydroxy-4-methylcyclohexa-3,5-diene-1-carboxylate + NAD+ (R05290, EC 1.14.12.-). Catalysed by benzoate/toluate 1,2-dioxygenase subunit alpha: cbdA; benzoate/toluate 1,2-dioxygenase subunit beta: benB; benzoate/toluate 1,2-dioxygenase reductase component: benC.
(4) cis-1,2-Dihydroxy-4-methylcyclohexa-3,5-diene-1-carboxylate => 4-Methylcatechol. cis-1,2-Dihydroxy-4-methylcyclohexa-3,5-diene-1-carboxylate + NAD+ <=> 4-Methylcatechol + CO2 + NADH + H+ (R05292, EC 1.3.1.67). Catalysed by dihydroxycyclohexadiene carboxylate dehydrogenase: VK055_0615.
(5) New starting compound: o-Toluate => 1,2-Dihydroxy-6-methylcyclohexa-3,5-dienecarboxylate. o-Toluate + Oxygen + NADH + H+ <=> 1,2-Dihydroxy-6-methylcyclohexa-3,5-dienecarboxylate + NAD+ (R05428, EC 1.14.12.-). Catalysed by benzoate/toluate 1,2-dioxygenase subunit alpha: cbdA; benzoate/toluate 1,2-dioxygenase subunit beta: benB; benzoate/toluate 1,2-dioxygenase reductase component: benC.
(6) 1,2-Dihydroxy-6-methylcyclohexa-3,5-dienecarboxylate => 2,3-Dihydroxytoluene. 1,2-Dihydroxy-6-methylcyclohexa-3,5-dienecarboxylate + NAD+ <=> 2,3-Dihydroxytoluene + NADH + CO2 + H+ (R05314, EC 1.3.1.68). Catalysed by dihydroxycyclohexadiene carboxylate dehydrogenase: VK055_0615.
(7) New starting compound: m-Methylbenzoate => 1,6-Dihydroxy-5-methylcyclohexa-2,4-dienecarboxylate. m-Methylbenzoate + NADH + Oxygen + H+ <=> 1,6-Dihydroxy-5-methylcyclohexa-2,4-dienecarboxylate + NAD+ (R05665, EC 1.14.12.-). Catalysed by benzoate/toluate 1,2-dioxygenase subunit alpha: cbdA; benzoate/toluate 1,2-dioxygenase subunit beta: benB; benzoate/toluate 1,2-dioxygenase reductase component: benC.
(8) 1,6-Dihydroxy-5-methylcyclohexa-2,4-dienecarboxylate => 2,3-Dihydroxytoluene. 1,6-Dihydroxy-5-methylcyclohexa-2,4-dienecarboxylate + NAD+ <=> 2,3-Dihydroxytoluene + CO2 + NADH + H+ (R05309, EC 1.3.1.-). Catalysed by dihydroxycyclohexadiene carboxylate dehydrogenase: VK055_0615.

## Reaction sequence 2 (genes listed for only part of it)
(1) trans-Cinnamate => cis-3-(3-Carboxyethenyl)-3,5-cyclohexadiene-1,2-diol. trans-Cinnamate + Oxygen + NADH + H+ <=> cis-3-(3-Carboxyethenyl)-3,5-cyclohexadiene-1,2-diol + NAD+ (R06783, EC 1.14.12.19). Catalysed by 3-phenylpropionate/trans-cinnamate dioxygenase ferredoxin reductase component: VK055_4115.
(2) cis-3-(3-Carboxyethenyl)-3,5-cyclohexadiene-1,2-diol => trans-2,3-Dihydroxycinnamate. Reaction R06785. No gene is listed for this step.
(3) From the substrate of step 1: trans-Cinnamate => trans-3-Hydroxycinnamate. Reaction R06781. No gene is listed for this step.
(4) trans-3-Hydroxycinnamate => trans-2,3-Dihydroxycinnamate. trans-3-Hydroxycinnamate + Oxygen + NADH + H+ <=> trans-2,3-Dihydroxycinnamate + H2O + NAD+ (R06787, EC 1.14.13.127). Catalysed by 3-(3-hydroxy-phenyl)propionate hydroxylase: mhpA (VK055_0339).
(5) trans-2,3-Dihydroxycinnamate => 2-Hydroxy-6-ketononatrienedioate. trans-2,3-Dihydroxycinnamate + Oxygen <=> 2-Hydroxy-6-ketononatrienedioate (R06788, EC 1.13.11.16). Catalysed by 2,3-dihydroxyphenylpropionate 1,2-dioxygenase: mhpB (VK055_0340).
(6) 2-Hydroxy-6-ketononatrienedioate => 2-Hydroxy-2,4-pentadienoate. 2-Hydroxy-6-ketononatrienedioate + H2O <=> 2-Hydroxy-2,4-pentadienoate + Fumarate (R06789, EC 3.7.1.14). Catalysed by 2-hydroxy-6-oxonona-2,4-dienedioate hydrolase: mhpC (VK055_0341).
(7) 2-Hydroxy-2,4-pentadienoate => 4-Hydroxy-2-oxopentanoate. 2-Hydroxy-2,4-pentadienoate + H2O <=> 4-Hydroxy-2-oxopentanoate (R02601, EC 4.2.1.80). Catalysed by 2-keto-4-pentenoate hydratase: mhpD (VK055_0342).
(8) 4-Hydroxy-2-oxopentanoate => Acetaldehyde. Acetaldehyde + Pyruvate <=> 4-Hydroxy-2-oxopentanoate (R00750, EC 4.1.3.39). Catalysed by 4-hydroxy 2-oxovalerate aldolase: dmpG (VK055_0344).
(9) Acetaldehyde => Acetyl-CoA. Acetaldehyde + CoA + NAD+ <=> Acetyl-CoA + NADH + H+ (R00228, EC 1.2.1.10). Catalysed by acetaldehyde dehydrogenase / alcohol dehydrogenase: adhE (VK055_0254); acetaldehyde dehydrogenase: VK055_0343.

## Reaction sequence 3
(1) 3,4-Dihydroxyphenylacetate => 2-Hydroxy-5-carboxymethylmuconate semialdehyde. 3,4-Dihydroxyphenylacetate + Oxygen <=> 2-Hydroxy-5-carboxymethylmuconate semialdehyde (R03303, EC 1.13.11.15). Catalysed by 3,4-dihydroxyphenylacetate 2,3-dioxygenase: hpaD (VK055_2653).
(2) 2-Hydroxy-5-carboxymethylmuconate semialdehyde => 5-Carboxymethyl-2-hydroxymuconate. 2-Hydroxy-5-carboxymethylmuconate semialdehyde + NAD+ + H2O <=> 5-Carboxymethyl-2-hydroxymuconate + NADH + H+ (R04418, EC 1.2.1.60). Catalysed by 5-carboxymethyl-2-hydroxymuconic-semialdehyde dehydrogenase: hpaE (VK055_2652).
(3) 5-Carboxymethyl-2-hydroxymuconate <=> 5-Carboxy-2-oxohept-3-enedioate (R04379, EC 5.3.3.10). Catalysed by 5-carboxymethyl-2-hydroxymuconate isomerase: hpcD (VK055_2654).
(4) 5-Carboxy-2-oxohept-3-enedioate => 2-Hydroxyhepta-2,4-dienedioate. 5-Carboxy-2-oxohept-3-enedioate <=> 2-Hydroxyhepta-2,4-dienedioate + CO2 (R04380, EC 4.1.1.68). Catalysed by 5-oxopent-3-ene-1,2,5-tricarboxylate decarboxylase / 2-hydroxyhepta-2,4-diene-1,7-dioate isomerase: hpaG (VK055_2650), VK055_2651.
(5) 2-Hydroxyhepta-2,4-dienedioate => 2-Oxohept-3-enedioate. 2-Oxohept-3-enedioate <=> 2-Hydroxyhepta-2,4-dienedioate (R04134, EC 5.3.3.-). Catalysed by 5-oxopent-3-ene-1,2,5-tricarboxylate decarboxylase / 2-hydroxyhepta-2,4-diene-1,7-dioate isomerase: hpaG, VK055_2651.

## Reaction sequence 4
(1) Catechol => cis,cis-Muconate. Catechol + Oxygen <=> cis,cis-Muconate (R00817, EC 1.13.11.1). Catalysed by catechol 1,2-dioxygenase: catA (VK055_0610).
(2) cis,cis-Muconate <=> (S)-5-Oxo-2,5-dihydrofuran-2-acetate (R06989, EC 5.5.1.1). Catalysed by muconate cycloisomerase: catB (VK055_0608).
(3) (S)-5-Oxo-2,5-dihydrofuran-2-acetate <=> 2-Oxo-2,3-dihydrofuran-5-acetate (R06990, EC 5.3.3.4). Catalysed by muconolactone D-isomerase: catC (VK055_0609).
(4) 2-Oxo-2,3-dihydrofuran-5-acetate => 3-Oxoadipate. 2-Oxo-2,3-dihydrofuran-5-acetate + H2O <=> 3-Oxoadipate (R02991, EC 3.1.1.24). Catalysed by 3-oxoadipate enol-lactonase: pcaD (VK055_0961).

## Reaction sequence 5 (genes listed for only part of it)
(1) p-Xylene => 4-Methylbenzyl alcohol. Reaction R05288. No gene is listed for this step.
(2) 4-Methylbenzyl alcohol => p-Tolualdehyde. 4-Methylbenzyl alcohol + NAD+ <=> p-Tolualdehyde + NADH + H+ (R05282, EC 1.1.1.90). Catalysed by aryl-alcohol dehydrogenase: xylB (VK055_0533).
(3) p-Tolualdehyde => Toluate. p-Tolualdehyde + NADP+ + H2O <=> Toluate + NADPH + H+ (R05289, EC 1.2.1.28). Catalysed by benzaldehyde dehydrogenase (NAD): VK055_0562.
(4) New starting compound: o-Xylene => 2-Methylbenzyl alcohol. Reaction R05442. No gene is listed for this step.
(5) 2-Methylbenzyl alcohol => 2-Methylbenzaldehyde. 2-Methylbenzyl alcohol + NAD+ <=> 2-Methylbenzaldehyde + NADH + H+ (R05348, EC 1.1.1.90). Catalysed by aryl-alcohol dehydrogenase: xylB.
(6) 2-Methylbenzaldehyde => o-Toluate. 2-Methylbenzaldehyde + NADP+ + H2O <=> o-Toluate + NADPH + H+ (R05663, EC 1.2.1.28). Catalysed by benzaldehyde dehydrogenase (NAD): VK055_0562.
(7) New starting compound: m-Xylene => 3-Methylbenzyl alcohol. Reaction R05443. No gene is listed for this step.
(8) 3-Methylbenzyl alcohol => 3-Methylbenzaldehyde. 3-Methylbenzyl alcohol + NAD+ <=> 3-Methylbenzaldehyde + NADH + H+ (R05347, EC 1.1.1.90). Catalysed by aryl-alcohol dehydrogenase: xylB.
(9) 3-Methylbenzaldehyde => m-Methylbenzoate. 3-Methylbenzaldehyde + NADP+ + H2O <=> m-Methylbenzoate + NADPH + H+ (R05664, EC 1.2.1.28). Catalysed by benzaldehyde dehydrogenase (NAD): VK055_0562.

## Reaction sequence 6 (genes listed for only part of it)
(1) Toluene => Benzyl alcohol. Reaction R02550. No gene is listed for this step.
(2) Benzyl alcohol => Benzaldehyde. Benzyl alcohol + NAD+ <=> Benzaldehyde + NADH + H+ (R01763, EC 1.1.1.90). Catalysed by aryl-alcohol dehydrogenase: xylB.
(3) Benzaldehyde => Benzoate. Benzaldehyde + NAD+ + H2O <=> Benzoate + NADH + H+ (R01419, EC 1.2.1.28). Catalysed by benzaldehyde dehydrogenase (NAD): VK055_0562.

## Further reactions
* 2-Hydroxymuconate <=> gamma-Oxalocrotonate (R03966, EC 5.3.2.6). Catalysed by 4-oxalocrotonate tautomerase: pptA (VK055_0588).
* 2-Hydroxy-5-methyl-cis,cis-muconate <=> 2-Oxo-5-methyl-cis-muconate (R05389, EC 5.3.2.6). Catalysed by 4-oxalocrotonate tautomerase: pptA.
* Succinate + 2-Hydroxy-2,4-pentadienoate => 2-Hydroxy-6-oxonona-2,4-diene-1,9-dioate. 2-Hydroxy-2,4-pentadienoate + Succinate <=> 2-Hydroxy-6-oxonona-2,4-diene-1,9-dioate + H2O (R02603, EC 3.7.1.14). Catalysed by 2-hydroxy-6-oxonona-2,4-dienedioate hydrolase: mhpC.
* 4-Methylcatechol => 3-Methyl-cis,cis-hexadienedioate. 4-Methylcatechol + Oxygen <=> 3-Methyl-cis,cis-hexadienedioate (R05299, EC 1.13.11.1). Catalysed by catechol 1,2-dioxygenase: catA.
* 3-Methyl-cis,cis-hexadienedioate <=> 3-Methylmuconolactone (R09229, EC 5.5.1.1). Catalysed by muconate cycloisomerase: catB.
* Toluate => cis-1,2-Dihydroxy-4-methylcyclohexa-3,5-diene-1-carboxylate. Toluate + Oxygen + NADPH + H+ <=> cis-1,2-Dihydroxy-4-methylcyclohexa-3,5-diene-1-carboxylate + NADP+ (R05291, EC 1.14.12.-). Catalysed by benzoate/toluate 1,2-dioxygenase subunit alpha: cbdA; benzoate/toluate 1,2-dioxygenase subunit beta: benB; benzoate/toluate 1,2-dioxygenase reductase component: benC.
* cis-1,2-Dihydroxy-4-methylcyclohexa-3,5-diene-1-carboxylate => 4-Methylcatechol. cis-1,2-Dihydroxy-4-methylcyclohexa-3,5-diene-1-carboxylate + NADP+ <=> 4-Methylcatechol + CO2 + NADPH + H+ (R05293, EC 1.3.1.67). Catalysed by dihydroxycyclohexadiene carboxylate dehydrogenase: VK055_0615.
* 3,4-Dihydroxybenzoate => 3-Carboxy-cis,cis-muconate. 3,4-Dihydroxybenzoate + Oxygen <=> 3-Carboxy-cis,cis-muconate (R01631, EC 1.13.11.3). Catalysed by protocatechuate 3,4-dioxygenase, alpha subunit: pcaG (VK055_0529); protocatechuate 3,4-dioxygenase, beta subunit: pcaH (VK055_0530).
* 3-Carboxy-cis,cis-muconate => 2-Carboxy-2,5-dihydro-5-oxofuran-2-acetate. 2-Carboxy-2,5-dihydro-5-oxofuran-2-acetate <=> 3-Carboxy-cis,cis-muconate (R03307, EC 5.5.1.2). Catalysed by 3-carboxy-cis,cis-muconate cycloisomerase: pcaB (VK055_0962).
* 2-Carboxy-2,5-dihydro-5-oxofuran-2-acetate => 2-Oxo-2,3-dihydrofuran-5-acetate. 2-Carboxy-2,5-dihydro-5-oxofuran-2-acetate <=> 2-Oxo-2,3-dihydrofuran-5-acetate + CO2 (R03470, EC 4.1.1.44). Catalysed by 4-carboxymuconolactone decarboxylase: VK055_0844, pcaC (VK055_0960), VK055_3239, VK055_4208.
* 4-Hydroxybenzoate => 3,4-Dihydroxybenzoate. 4-Hydroxybenzoate + Oxygen + NADPH + H+ <=> 3,4-Dihydroxybenzoate + NADP+ + H2O (R01298, EC 1.14.13.2). Catalysed by p-hydroxybenzoate 3-monooxygenase: pobA (VK055_2617).
* Benzoate => (1R,6S)-1,6-Dihydroxycyclohexa-2,4-diene-1-carboxylate. Benzoate + NADPH + H+ + Oxygen <=> (1R,6S)-1,6-Dihydroxycyclohexa-2,4-diene-1-carboxylate + NADP+ (R05622, EC 1.14.12.10). Catalysed by benzoate/toluate 1,2-dioxygenase subunit alpha: cbdA; benzoate/toluate 1,2-dioxygenase subunit beta: benB; benzoate/toluate 1,2-dioxygenase reductase component: benC.
* 3-Hydroxybenzaldehyde => 3-Hydroxybenzoate. 3-Hydroxybenzaldehyde + NAD+ + H2O <=> 3-Hydroxybenzoate + NADH + H+ (R07667, EC 1.2.1.28). Catalysed by benzaldehyde dehydrogenase (NAD): VK055_0562.
* Phenol => 4-Hydroxybenzoate. 4-Hydroxybenzoate <=> Phenol + CO2 (R01238, EC 4.1.1.61). Catalysed by vanillate/4-hydroxybenzoate decarboxylase subunit C: bsdC (VK055_4419); flavin prenyltransferase: ubiX (VK055_4167), bsdB (VK055_4418), ubiX2 (VK055_4812); vanillate/4-hydroxybenzoate decarboxylase subunit D: bsdD (VK055_4420).
* epsilon-Caprolactone => 6-Hydroxyhexanoic acid. epsilon-Caprolactone + H2O <=> 6-Hydroxyhexanoic acid (R03751, EC 3.1.1.17). Catalysed by gluconolactonase: VK055_3487.
* 4-Hydroxyphenylacetate => 3,4-Dihydroxyphenylacetate. 4-Hydroxyphenylacetate + Oxygen + NADH + H+ <=> 3,4-Dihydroxyphenylacetate + NAD+ + H2O (R02698, EC 1.14.14.9). Catalysed by 4-hydroxyphenylacetate 3-monooxygenase: hpaB (VK055_2659); flavin reductase (NADH): hpaC (VK055_2660).
* 3-(3-Hydroxyphenyl)propanoic acid => 3-(2,3-Dihydroxyphenyl)propanoate. 3-(3-Hydroxyphenyl)propanoic acid + Oxygen + NADH + H+ <=> 3-(2,3-Dihydroxyphenyl)propanoate + H2O + NAD+ (R06786, EC 1.14.13.127). Catalysed by 3-(3-hydroxy-phenyl)propionate hydroxylase: mhpA.
* 3-(2,3-Dihydroxyphenyl)propanoate => 2-Hydroxy-6-oxonona-2,4-diene-1,9-dioate. 3-(2,3-Dihydroxyphenyl)propanoate + Oxygen <=> 2-Hydroxy-6-oxonona-2,4-diene-1,9-dioate (R04376, EC 1.13.11.16). Catalysed by 2,3-dihydroxyphenylpropionate 1,2-dioxygenase: mhpB.
* Phenylpropanoate => cis-3-(Carboxy-ethyl)-3,5-cyclo-hexadiene-1,2-diol. Phenylpropanoate + Oxygen + NADH + H+ <=> cis-3-(Carboxy-ethyl)-3,5-cyclo-hexadiene-1,2-diol + NAD+ (R06782, EC 1.14.12.19). Catalysed by 3-phenylpropionate/trans-cinnamate dioxygenase ferredoxin reductase component: VK055_4115.
* 1-Hydroxymethylnaphthalene => 1-Naphthaldehyde. 1-Hydroxymethylnaphthalene + NAD+ <=> 1-Naphthaldehyde + NADH + H+ (R06917, EC 1.1.1.1). Catalysed by alcohol dehydrogenase: fucO2 (VK055_3271); S-(hydroxymethyl)glutathione dehydrogenase / alcohol dehydrogenase: VK055_0526; acetaldehyde dehydrogenase / alcohol dehydrogenase: adhE; alcohol dehydrogenase, propanol-preferring: VK055_0631.
* (2-Naphthyl)methanol => 2-Naphthaldehyde. (2-Naphthyl)methanol + NAD+ <=> 2-Naphthaldehyde + NADH + H+ (R06927, EC 1.1.1.1). Catalysed by alcohol dehydrogenase: fucO2; S-(hydroxymethyl)glutathione dehydrogenase / alcohol dehydrogenase: VK055_0526; acetaldehyde dehydrogenase / alcohol dehydrogenase: adhE; alcohol dehydrogenase, propanol-preferring: VK055_0631.
* 2-Fluorobenzoate => 6-Fluorocyclohexadiene-cis,cis-1,2-diol-1-carboxylate. 2-Fluorobenzoate + NADH + H+ + Oxygen <=> 6-Fluorocyclohexadiene-cis,cis-1,2-diol-1-carboxylate + NAD+ (R08101, EC 1.14.12.10). Catalysed by benzoate/toluate 1,2-dioxygenase subunit alpha: cbdA; benzoate/toluate 1,2-dioxygenase subunit beta: benB; benzoate/toluate 1,2-dioxygenase reductase component: benC.
* 3-Fluorobenzoate => 5-Fluorocyclohexadiene-cis,cis-1,2-diol-1-carboxylate. 3-Fluorobenzoate + NADH + H+ + Oxygen <=> 5-Fluorocyclohexadiene-cis,cis-1,2-diol-1-carboxylate + NAD+ (R08109, EC 1.14.12.10). Catalysed by benzoate/toluate 1,2-dioxygenase subunit alpha: cbdA; benzoate/toluate 1,2-dioxygenase subunit beta: benB; benzoate/toluate 1,2-dioxygenase reductase component: benC.
* 5-Fluorocyclohexadiene-cis,cis-1,2-diol-1-carboxylate => 4-Fluorocatechol. 5-Fluorocyclohexadiene-cis,cis-1,2-diol-1-carboxylate + NAD+ <=> 4-Fluorocatechol + NADH + CO2 + H+ (R08112, EC 1.3.1.25). Catalysed by dihydroxycyclohexadiene carboxylate dehydrogenase: VK055_0615.
* 4-Fluorobenzoate => 4-Fluorocyclohexadiene-cis,cis-1,2-diol-1-carboxylate. 4-Fluorobenzoate + NADH + H+ + Oxygen <=> 4-Fluorocyclohexadiene-cis,cis-1,2-diol-1-carboxylate + NAD+ (R08110, EC 1.14.12.10). Catalysed by benzoate/toluate 1,2-dioxygenase subunit alpha: cbdA; benzoate/toluate 1,2-dioxygenase subunit beta: benB; benzoate/toluate 1,2-dioxygenase reductase component: benC.
* 4-Fluorocyclohexadiene-cis,cis-1,2-diol-1-carboxylate => 4-Fluorocatechol. 4-Fluorocyclohexadiene-cis,cis-1,2-diol-1-carboxylate + NAD+ <=> 4-Fluorocatechol + NADH + CO2 + H+ (R08113, EC 1.3.1.25). Catalysed by dihydroxycyclohexadiene carboxylate dehydrogenase: VK055_0615.

The pathway described above: Degradation of aromatic compounds - Klebsiella pneumoniae subsp. pneumoniae ATCC 43816 KPPR1
KEGG pathway kpt01220
Class: Pathway map

## Modules complete in this genome
* Homoprotocatechuate degradation, homoprotocatechuate => 2-oxohept-3-enedioate (M00533)
* Trans-cinnamate degradation, trans-cinnamate => acetyl-CoA (M00545)
* Benzoate degradation, benzoate => catechol / methylbenzoate => methylcatechol (M00551)
* Catechol ortho-cleavage, catechol => 3-oxoadipate (M00568)
